SRR9275023.asm1 (Gibbons-Lab/2021_microbiome_course_data): Nucleotide Metabolism
Organism: an organism or community that the file does not name
14 reactions and 14 genes.
The model file names no subsystems; reactions are grouped by the subsystem or pathway that their identifiers have in BiGG, VMH, KEGG or MetaCyc, so a group may be only a fragment of its pathway.

1. Adenylate kinase (Inorganic triphosphate), EC 2.7.4.3
   AMP + Inorganic triphosphate <=> ADP + Diphosphate  (cytosol)
   Genes: k141_70_29
   MetaNetX MNXR95451

2. Adenylate kinase (Inorganic triphosphate)
   AMP + Inorganic triphosphate <=> ADP + Diphosphate  (cytosol)
   Genes: k141_70_29

3. ADPribose diphosphatase
   ADPribose + H2O => AMP + Alpha-D-Ribose 5-phosphate + 2 H+  (cytosol)
   Genes: k141_26_28

4. NCAIR synthetase and NCAIR mutase
   5-amino-1-(5-phospho-D-ribosyl)imidazole + ATP + Bicarbonate => 5-amino-1-(5-phospho-D-ribosyl)imidazole-4-carboxylate + ADP + H+ + Phosphate  (cytosol)
   Genes: k141_72_42 and k141_72_43

5. Aspartate carbamoyltransferase
   L-Aspartate + Carbamoyl phosphate => N-Carbamoyl-L-aspartate + H+ + Phosphate  (cytosol)
   Genes: k141_58_144

6. ATP pyridoxal 5'-phosphotransferase
   ATP + Pyridoxamine => ADP + Pyridoxamine 5'-phosphate + H+  (cytosol)
   Genes: k141_57_171

7. CTP synthase  NH3, EC 6.3.4.2
   ATP + Ammonium + UTP => ADP + CTP + 2 H+ + Phosphate  (cytosol)
   Genes: k141_32_179
   Rhea 16597, 16598; KEGG R00571; MetaNetX MNXR96944

8. Dihydoorotic acid dehydrogenase NAD
   (S)-Dihydroorotate + NAD+ => H+ + NADH + Orotate  (cytosol)
   Genes: k141_58_139 and k141_58_140

9. Glutamyl-tRNA synthetase
   ATP + L-Glutamate + TRNA (Glu) => AMP + L-Glutamyl-tRNA(Glu) + Diphosphate  (cytosol)
   Genes: k141_73_80

10. 5-Methylcytosine aminohydrolase, EC 3.5.4.1
   5-Methylcytosine + H2O + H+ => Ammonium + Thymine  (cytosol)
   Genes: k141_54_46 or k141_57_70
   Rhea 30759, 30760; KEGG R01411; MetaNetX MNXR101425

11. NAD kinase dTTP
   DTTP + NAD+ <=> DTDP + NADP+ + H+  (cytosol)
   Genes: k141_51_71

12. Purine-nucleoside phosphorylase (Inosine)
   Inosine + Phosphate <=> Hypoxanthine + Alpha-D-Ribose 1-phosphate  (cytosol)

13. Purine-nucleoside phosphorylase (Xanthosine)
   Phosphate + Xanthosine <=> Alpha-D-Ribose 1-phosphate + Xanthine  (cytosol)

14. ITP cytidine 5'-phosphotransferase
   Cytidine + ITP => CMP + IDP + H+  (cytosol)
   Genes: k141_58_72